Cysteine Metabolism in an organism or community that the file does not name
Subsystem of SRR9220324.asm1 (Gibbons-Lab/2021_microbiome_course_data), a genome-scale metabolic model of an organism or community that the file does not name. It holds 13 reactions and 12 genes.
The model file names no subsystems; reactions are grouped by the subsystem or pathway that their identifiers have in BiGG, VMH, KEGG or MetaCyc, so a group may be only a fragment of its pathway.

- 3-Sulfino-L-alanine + 2-Oxoglutarate + H+ <-> 3-Sulfinopyruvate + L-Glutamate in the cytosol. 3-sulfino-alanine transaminase (irreversible) (EC 2.6.1.1), encoded by k141_245_305.
- Cys Gly + H2O -> L-Cysteine + Glycine in the cytosol. Alanyl aminopeptidase (cys-gly) (EC 3.4.11.1, 3.4.11.2, 3.4.11.23, 3.4.13.-, 3.4.13.18), encoded by k141_53_4 or k141_88_141.
- L-Cysteine + H2O -> Hydrogen sulfide + Ammonium + Pyruvate in the cytosol. Cysteine Desulfhydrase (EC 4.4.1.1, 4.4.1.28, 4.4.1.8), encoded by k141_240_17 or k141_240_180 or k141_240_234 or k141_88_42.
- O-Acetyl-L-serine + Hydrogen sulfide -> Acetate + L-Cysteine + H+ in the cytosol. Cysteine synthase (EC 2.5.1.47, 2.5.1.65), encoded by k141_240_147 or k141_240_16.
- L-Cysteine <-> L-Alanine + Sulfur in the cytosol. Cysteine desulfurase, encoded by k141_263_39.
- 2-Oxoglutarate + L-Cysteine -> L-Glutamate + Mercaptopyruvate in the cytosol. Cysteine transaminase (EC 2.6.1.1, 2.6.1.3), encoded by k141_245_305 or k141_58_9.
- O-Acetyl-L-serine + Hydrogen sulfide -> Acetate + L-Cysteine + H+ in the cytosol. Cysteine synthase (EC 2.5.1.47, 2.5.1.65), encoded by k141_240_16.
- 3-Sulfino-L-alanine + 2-Oxoglutarate + H+ -> 3-Sulfinopyruvate + L-Glutamate in the cytosol. ASPA2, encoded by k141_245_305.
- 3'-Phosphoadenylyl sulfate + Reduced thioredoxin -> 2 H+ + Adenosine 3',5'-bisphosphate + Sulfite + Oxidized thioredoxin in the cytosol. Phosphoadenylyl-sulfate reductase (thioredoxin) (EC 1.8.4.8), encoded by k141_180_6.
- Acetyl-CoA + L-Serine <-> O-Acetyl-L-serine + CoA in the cytosol. Serine O-acetyltransferase (EC 2.3.1.30), no gene assigned.
- O-Acetyl-L-serine + Reduced thioredoxin + Thiosulfate -> Acetate + L-Cysteine + H+ + Sulfite + Oxidized thioredoxin in the cytosol. Cysteine synthase  Thiosulfate (EC 2.5.1.47, 2.5.1.49, 4.2.99.8), encoded by k141_240_147 or k141_240_16.
- O-Acetyl-L-serine + Thiosulfate -> Acetate + S-Sulfo-L-cysteine in the cytosol. O-acetyl-L-serine sulfhydrylase (EC 2.5.1.47), encoded by k141_240_16 or k141_240_234.
- 2 Reduced glutathione + S-Sulfo-L-cysteine -> L-Cysteine + Oxidized glutathione + H+ + Sulfite in the cytosol. S-sulfo-L-cysteine sulfite lyase, no gene assigned.

Genes: k141_245_305, k141_240_147, k141_240_16, k141_53_4, k141_88_141, k141_240_17, k141_240_180, k141_240_234, k141_88_42, k141_263_39, k141_58_9, k141_180_6